Transport in Homo sapiens (part 112 of 114)
Subsystem of ecModel (SysBioChalmers/EnzymeConstrained_humanModels), a genome-scale metabolic model of Homo sapiens. It holds 21726 reactions and 2353 genes.
The model file names no subsystems; reactions are grouped by the subsystem or pathway that their identifiers have in BiGG, VMH, KEGG or MetaCyc, so a group may be only a fragment of its pathway.

reaction | equation | compartment | EC | gene rule | PMID
HEXCCPT1_REVNo1: Carnitine O-Palmitoyltransferase (reversible) (No1) | 0.00574384 prot_P50416 [extracellular] + pmet_HEXCCPT1_REV [cytosol] -> hexacosanoyl-CoA [cytosol] + L-carnitine [cytosol] | several | - | CPT1A | -
HEXCCPT1_REVNo2: Carnitine O-Palmitoyltransferase (reversible) (No2) | 0.00574384 prot_Q8TCG5 [extracellular] + pmet_HEXCCPT1_REV [cytosol] -> hexacosanoyl-CoA [cytosol] + L-carnitine [cytosol] | several | - | CPT1C | -
HEXCCPT1_REVNo3: Carnitine O-Palmitoyltransferase (reversible) (No3) | 0.00574384 prot_Q92523 [extracellular] + pmet_HEXCCPT1_REV [cytosol] -> hexacosanoyl-CoA [cytosol] + L-carnitine [cytosol] | several | - | CPT1B | -
IPDDIx_REVNo1: Isopentenyl-Diphosphate D-Isomerase (reversible) (No1) | 0.000528095 prot_Q13907 [extracellular] + pmet_IPDDIx_REV [peroxisome] -> isopentenyl-pPP [peroxisome] | several | - | IDI1 | -
IPDDIx_REVNo2: Isopentenyl-Diphosphate D-Isomerase (reversible) (No2) | 0.000528095 prot_Q9BXS1 [extracellular] + pmet_IPDDIx_REV [peroxisome] -> isopentenyl-pPP [peroxisome] | several | - | IDI2 | -
LNLNCACPT1_REVNo1: Carnitine O-Palmitoyltransferase (reversible) (No1) | 0.00574384 prot_P50416 [extracellular] + pmet_LNLNCACPT1_REV [cytosol] -> L-carnitine [cytosol] + linolenoyl-CoA [cytosol] | several | - | CPT1A | -
LNLNCACPT1_REVNo2: Carnitine O-Palmitoyltransferase (reversible) (No2) | 0.00574384 prot_Q8TCG5 [extracellular] + pmet_LNLNCACPT1_REV [cytosol] -> L-carnitine [cytosol] + linolenoyl-CoA [cytosol] | several | - | CPT1C | -
LNLNCACPT1_REVNo3: Carnitine O-Palmitoyltransferase (reversible) (No3) | 0.00574384 prot_Q92523 [extracellular] + pmet_LNLNCACPT1_REV [cytosol] -> L-carnitine [cytosol] + linolenoyl-CoA [cytosol] | several | - | CPT1B | -
NMNATr_REVNo1: Nicotinamide-Nucleotide Adenylyltransferase (reversible) (No1) | 5.15358e-06 prot_Q9BZQ4 [extracellular] + pmet_NMNATr_REV [cytosol] -> ATP [cytosol] + H+ [cytosol] + nicotinamide D-ribonucleotide [cytosol] | several | - | NMNAT2 | -
NMNATr_REVNo2: Nicotinamide-Nucleotide Adenylyltransferase (reversible) (No2) | 5.15358e-06 prot_Q96T66 [extracellular] + pmet_NMNATr_REV [cytosol] -> ATP [cytosol] + H+ [cytosol] + nicotinamide D-ribonucleotide [cytosol] | several | - | NMNAT3 | -
PHETA1m_REVNo1: Phenylalanine Transaminase, Mitochondrial (reversible) (No1) | 2.52525e-06 prot_P00505 [extracellular] + pmet_PHETA1m_REV [mitochondria] -> AKG [mitochondria] + phenylalanine [mitochondria] | several | - | GOT2 | -
PHETA1m_REVNo2: Phenylalanine Transaminase, Mitochondrial (reversible) (No2) | 0.000104428 prot_P17735 [extracellular] + pmet_PHETA1m_REV [mitochondria] -> AKG [mitochondria] + phenylalanine [mitochondria] | several | - | TAT | -
RTOTAL2CRNCPT1_REVNo1: Carnitine Fatty-Acyl Transferase (reversible) (No1) | 0.00574384 prot_P50416 [extracellular] + pmet_RTOTAL2CRNCPT1_REV [cytosol] -> L-carnitine [cytosol] + R Total 2 Coenzyme A [cytosol] | several | - | CPT1A | -
RTOTAL2CRNCPT1_REVNo2: Carnitine Fatty-Acyl Transferase (reversible) (No2) | 0.00574384 prot_Q8TCG5 [extracellular] + pmet_RTOTAL2CRNCPT1_REV [cytosol] -> L-carnitine [cytosol] + R Total 2 Coenzyme A [cytosol] | several | - | CPT1C | -
RTOTAL2CRNCPT1_REVNo3: Carnitine Fatty-Acyl Transferase (reversible) (No3) | 0.00574384 prot_Q92523 [extracellular] + pmet_RTOTAL2CRNCPT1_REV [cytosol] -> L-carnitine [cytosol] + R Total 2 Coenzyme A [cytosol] | several | - | CPT1B | -
RTOTAL3CRNCPT1_REVNo1: Carnitine Fatty-Acyl Transferase (reversible) (No1) | 0.00574384 prot_P50416 [extracellular] + pmet_RTOTAL3CRNCPT1_REV [cytosol] -> L-carnitine [cytosol] + R Total 3 Coenzyme A [cytosol] | several | - | CPT1A | -
RTOTAL3CRNCPT1_REVNo2: Carnitine Fatty-Acyl Transferase (reversible) (No2) | 0.00574384 prot_Q8TCG5 [extracellular] + pmet_RTOTAL3CRNCPT1_REV [cytosol] -> L-carnitine [cytosol] + R Total 3 Coenzyme A [cytosol] | several | - | CPT1C | -
RTOTAL3CRNCPT1_REVNo3: Carnitine Fatty-Acyl Transferase (reversible) (No3) | 0.00574384 prot_Q92523 [extracellular] + pmet_RTOTAL3CRNCPT1_REV [cytosol] -> L-carnitine [cytosol] + R Total 3 Coenzyme A [cytosol] | several | - | CPT1B | -
RTOTALCRNCPT1_REVNo1: Carnitine Fatty-Acyl Transferase (reversible) (No1) | 0.00574384 prot_P50416 [extracellular] + pmet_RTOTALCRNCPT1_REV [cytosol] -> L-carnitine [cytosol] + R Total Coenzyme A [cytosol] | several | - | CPT1A | -
RTOTALCRNCPT1_REVNo2: Carnitine Fatty-Acyl Transferase (reversible) (No2) | 0.00574384 prot_Q8TCG5 [extracellular] + pmet_RTOTALCRNCPT1_REV [cytosol] -> L-carnitine [cytosol] + R Total Coenzyme A [cytosol] | several | - | CPT1C | -
RTOTALCRNCPT1_REVNo3: Carnitine Fatty-Acyl Transferase (reversible) (No3) | 0.00574384 prot_Q92523 [extracellular] + pmet_RTOTALCRNCPT1_REV [cytosol] -> L-carnitine [cytosol] + R Total Coenzyme A [cytosol] | several | - | CPT1B | -
r0196_REVNo1: Succinyl Coenzyme A:Glycine C-Succinyl-Transferase (Decarboxylating) (reversible) (No1) | 0.000301932 prot_P13196 [extracellular] + pmet_r0196_REV [mitochondria] -> glycine [mitochondria] + succinyl-CoA [mitochondria] | several | - | ALAS1 | -
r0196_REVNo2: Succinyl Coenzyme A:Glycine C-Succinyl-Transferase (Decarboxylating) (reversible) (No2) | 0.000301932 prot_P22557 [extracellular] + pmet_r0196_REV [mitochondria] -> glycine [mitochondria] + succinyl-CoA [mitochondria] | several | - | ALAS2 | -
r0309_REVNo1: Trans-Hexadec-2-Enoyl Coenzyme A Reductase (reversible) (No1) | 8.76271e-05 prot_Q9BY49 [extracellular] + pmet_r0309_REV [mitochondria] -> NADP+ [mitochondria] + palmitoyl-CoA [mitochondria] | several | - | PECR | -
r0309_REVNo2: Trans-Hexadec-2-Enoyl Coenzyme A Reductase (reversible) (No2) | 0.00162443 prot_Q9BV79 [extracellular] + pmet_r0309_REV [mitochondria] -> NADP+ [mitochondria] + palmitoyl-CoA [mitochondria] | several | - | MECR | -
r0317_REVNo1: Citrate Hydro-Lyase  (reversible) (No1) | 8.41751e-05 prot_Q99798 [extracellular] + pmet_r0317_REV [mitochondria] -> citrate [mitochondria] | several | - | ACO2 | -
r0317_REVNo2: Citrate Hydro-Lyase  (reversible) (No2) | 8.41751e-05 prot_P21399 [extracellular] + pmet_r0317_REV [mitochondria] -> citrate [mitochondria] | several | - | ACO1 | -
r0407_REVNo1: Sedoheptulose 1, 7-Bisphosphate D-Glyceraldehyde-3-Phosphate-Lyase Carbon Fixation (reversible) (No1) | 4.65289e-06 prot_P09972 [extracellular] + pmet_r0407_REV [cytosol] -> sedoheptulose-1,7-bisphosphate [cytosol] | several | - | ALDOC | -
r0407_REVNo2: Sedoheptulose 1, 7-Bisphosphate D-Glyceraldehyde-3-Phosphate-Lyase Carbon Fixation (reversible) (No2) | 4.65289e-06 prot_P05062 [extracellular] + pmet_r0407_REV [cytosol] -> sedoheptulose-1,7-bisphosphate [cytosol] | several | - | ALDOB | -
r0407_REVNo3: Sedoheptulose 1, 7-Bisphosphate D-Glyceraldehyde-3-Phosphate-Lyase Carbon Fixation (reversible) (No3) | 4.65289e-06 prot_P04075 [extracellular] + pmet_r0407_REV [cytosol] -> sedoheptulose-1,7-bisphosphate [cytosol] | several | - | ALDOA | -
r0426_REVNo1: Isocitrate Hydro-Lyase  (reversible) (No1) | 8.41751e-05 prot_Q99798 [extracellular] + pmet_r0426_REV [mitochondria] -> isocitrate [mitochondria] | several | - | ACO2 | -
r0426_REVNo2: Isocitrate Hydro-Lyase  (reversible) (No2) | 8.41751e-05 prot_P21399 [extracellular] + pmet_r0426_REV [mitochondria] -> isocitrate [mitochondria] | several | - | ACO1 | -
r0437_REVNo1: Palmitoyl Coenzyme A:L-Carnitine O-Palmitoyltransferase (reversible) (No1) | 0.00574384 prot_P50416 [extracellular] + pmet_r0437_REV [peroxisome] -> L-carnitine [peroxisome] + palmitoyl-CoA [peroxisome] | several | - | CPT1A | -
r0437_REVNo2: Palmitoyl Coenzyme A:L-Carnitine O-Palmitoyltransferase (reversible) (No2) | 0.00574384 prot_P23786 [extracellular] + pmet_r0437_REV [peroxisome] -> L-carnitine [peroxisome] + palmitoyl-CoA [peroxisome] | several | - | CPT2 | -
r0446_REVNo1: Palmitoyl Coenzyme A:L-Carnitine O-Palmitoyltransferase (reversible) (No1) | 0.00574384 prot_P50416 [extracellular] + pmet_r0446_REV [mitochondria] -> L-carnitine [mitochondria] + palmitoleoyl-CoA [mitochondria] | several | - | CPT1A | -
r0446_REVNo2: Palmitoyl Coenzyme A:L-Carnitine O-Palmitoyltransferase (reversible) (No2) | 0.00574384 prot_P23786 [extracellular] + pmet_r0446_REV [mitochondria] -> L-carnitine [mitochondria] + palmitoleoyl-CoA [mitochondria] | several | - | CPT2 | -
r0517_REVNo1: Succinyl Coenzyme A:Glycine C-Succinyl-Transferase (Decarboxylating) (reversible) (No1) | 0.000301932 prot_P13196 [extracellular] + pmet_r0517_REV [mitochondria] -> 2-amino-3-oxoadipate [mitochondria] + H+ [mitochondria] | several | - | ALAS1 | -
r0517_REVNo2: Succinyl Coenzyme A:Glycine C-Succinyl-Transferase (Decarboxylating) (reversible) (No2) | 0.000301932 prot_P22557 [extracellular] + pmet_r0517_REV [mitochondria] -> 2-amino-3-oxoadipate [mitochondria] + H+ [mitochondria] | several | - | ALAS2 | -
r0549_REVNo1: 4-Aminobutanal:NAD+ 1-Oxidoreductase (reversible) (No1) | 1.15741e-06 prot_P51648 [extracellular] + pmet_r0549_REV [mitochondria] -> 4-aminobutanal [mitochondria] + H2O [mitochondria] + NAD+ [mitochondria] | several | - | ALDH3A2 | -
r0549_REVNo2: 4-Aminobutanal:NAD+ 1-Oxidoreductase (reversible) (No2) | 1.15741e-06 prot_P05091 [extracellular] + pmet_r0549_REV [mitochondria] -> 4-aminobutanal [mitochondria] + H2O [mitochondria] + NAD+ [mitochondria] | several | - | ALDH2 | -
r0549_REVNo3: 4-Aminobutanal:NAD+ 1-Oxidoreductase (reversible) (No3) | 1.15741e-06 prot_P30837 [extracellular] + pmet_r0549_REV [mitochondria] -> 4-aminobutanal [mitochondria] + H2O [mitochondria] + NAD+ [mitochondria] | several | - | ALDH1B1 | -
r0549_REVNo4: 4-Aminobutanal:NAD+ 1-Oxidoreductase (reversible) (No4) | 1.15741e-06 prot_P49189 [extracellular] + pmet_r0549_REV [mitochondria] -> 4-aminobutanal [mitochondria] + H2O [mitochondria] + NAD+ [mitochondria] | several | - | ALDH9A1 | -
r0549_REVNo5: 4-Aminobutanal:NAD+ 1-Oxidoreductase (reversible) (No5) | 1.15741e-06 prot_P49419 [extracellular] + pmet_r0549_REV [mitochondria] -> 4-aminobutanal [mitochondria] + H2O [mitochondria] + NAD+ [mitochondria] | several | - | ALDH7A1 | -
r0633_REVNo1: Trans-Oct-2-Enoyl Coenzyme A Reductase (reversible) (No1) | 8.76271e-05 prot_Q9BY49 [extracellular] + pmet_r0633_REV [mitochondria] -> NADP+ [mitochondria] + octanoyl-CoA [mitochondria] | several | - | PECR | -
r0633_REVNo2: Trans-Oct-2-Enoyl Coenzyme A Reductase (reversible) (No2) | 0.00162443 prot_Q9BV79 [extracellular] + pmet_r0633_REV [mitochondria] -> NADP+ [mitochondria] + octanoyl-CoA [mitochondria] | several | - | MECR | -
r0638_REVNo1: Trans-Dodec-2-Enoyl Coenzyme A Reductase (reversible) (No1) | 8.76271e-05 prot_Q9BY49 [extracellular] + pmet_r0638_REV [mitochondria] -> lauroyl-CoA [mitochondria] + NADP+ [mitochondria] | several | - | PECR | -
r0638_REVNo2: Trans-Dodec-2-Enoyl Coenzyme A Reductase (reversible) (No2) | 0.00162443 prot_Q9BV79 [extracellular] + pmet_r0638_REV [mitochondria] -> lauroyl-CoA [mitochondria] + NADP+ [mitochondria] | several | - | MECR | -
r0652_REVNo1: Trans-Tetradec-2-Enoyl Coenzyme A Reductase (reversible) (No1) | 8.76271e-05 prot_Q9BY49 [extracellular] + pmet_r0652_REV [mitochondria] -> myristoyl-CoA [mitochondria] + NADP+ [mitochondria] | several | - | PECR | -
r0652_REVNo2: Trans-Tetradec-2-Enoyl Coenzyme A Reductase (reversible) (No2) | 0.00162443 prot_Q9BV79 [extracellular] + pmet_r0652_REV [mitochondria] -> myristoyl-CoA [mitochondria] + NADP+ [mitochondria] | several | - | MECR | -
r0655_REVNo1: 3-Methylbutanoyl Coenzyme A: (Acceptor) 2, 3-Oxidoreductase Valine, Leucine And Isoleucine Degradation (reversible) (No1) | 1.44676e-05 prot_P11310 [extracellular] + pmet_r0655_REV [mitochondria] -> isovaleryl-CoA [mitochondria] + ubiquinone [mitochondria] | several | - | ACADM | -
r0655_REVNo2: 3-Methylbutanoyl Coenzyme A: (Acceptor) 2, 3-Oxidoreductase Valine, Leucine And Isoleucine Degradation (reversible) (No2) | 2.77778e-05 prot_P26440 [extracellular] + pmet_r0655_REV [mitochondria] -> isovaleryl-CoA [mitochondria] + ubiquinone [mitochondria] | several | - | IVD | -
r0688_REVNo1: 3Alpha, 7Alpha-Dihydroxy-5Beta-Cholestan-26-Al:NAD+ Oxidoreductase Bile Acid Biosynthesis (reversible) (No1) | 1.15741e-06 prot_P51648 [extracellular] + pmet_r0688_REV [cytosol] -> 3alpha,7alpha-dihydroxy-5beta-cholestan-26-al [cytosol] + H2O [cytosol] + NAD+ [cytosol] | several | - | ALDH3A2 | -
r0688_REVNo2: 3Alpha, 7Alpha-Dihydroxy-5Beta-Cholestan-26-Al:NAD+ Oxidoreductase Bile Acid Biosynthesis (reversible) (No2) | 1.15741e-06 prot_P05091 [extracellular] + pmet_r0688_REV [cytosol] -> 3alpha,7alpha-dihydroxy-5beta-cholestan-26-al [cytosol] + H2O [cytosol] + NAD+ [cytosol] | several | - | ALDH2 | -
r0688_REVNo3: 3Alpha, 7Alpha-Dihydroxy-5Beta-Cholestan-26-Al:NAD+ Oxidoreductase Bile Acid Biosynthesis (reversible) (No3) | 1.15741e-06 prot_P30837 [extracellular] + pmet_r0688_REV [cytosol] -> 3alpha,7alpha-dihydroxy-5beta-cholestan-26-al [cytosol] + H2O [cytosol] + NAD+ [cytosol] | several | - | ALDH1B1 | -
r0688_REVNo4: 3Alpha, 7Alpha-Dihydroxy-5Beta-Cholestan-26-Al:NAD+ Oxidoreductase Bile Acid Biosynthesis (reversible) (No4) | 1.15741e-06 prot_P49189 [extracellular] + pmet_r0688_REV [cytosol] -> 3alpha,7alpha-dihydroxy-5beta-cholestan-26-al [cytosol] + H2O [cytosol] + NAD+ [cytosol] | several | - | ALDH9A1 | -
r0688_REVNo5: 3Alpha, 7Alpha-Dihydroxy-5Beta-Cholestan-26-Al:NAD+ Oxidoreductase Bile Acid Biosynthesis (reversible) (No5) | 1.15741e-06 prot_P49419 [extracellular] + pmet_r0688_REV [cytosol] -> 3alpha,7alpha-dihydroxy-5beta-cholestan-26-al [cytosol] + H2O [cytosol] + NAD+ [cytosol] | several | - | ALDH7A1 | -
r0735_REVNo1: Trans-Dec-2-Enoyl Coenzyme A Reductase (reversible) (No1) | 8.76271e-05 prot_Q9BY49 [extracellular] + pmet_r0735_REV [mitochondria] -> decanoyl-CoA [mitochondria] + NADP+ [mitochondria] | several | - | PECR | -
r0735_REVNo2: Trans-Dec-2-Enoyl Coenzyme A Reductase (reversible) (No2) | 0.00162443 prot_Q9BV79 [extracellular] + pmet_r0735_REV [mitochondria] -> decanoyl-CoA [mitochondria] + NADP+ [mitochondria] | several | - | MECR | -
r0752_REVNo1: 3, 4-Dihydroxymandelaldehyde:NAD+ Oxidoreductase Tyrosine Metabolism (reversible) (No1) | 5.24109e-06 prot_P43353 [extracellular] + pmet_r0752_REV [mitochondria] -> H2O [mitochondria] + NAD+ [mitochondria] + 3,4-dihydroxymandelaldehyde [mitochondria] | several | - | ALDH3B1 | -
r0752_REVNo2: 3, 4-Dihydroxymandelaldehyde:NAD+ Oxidoreductase Tyrosine Metabolism (reversible) (No2) | 5.24109e-06 prot_P30838 [extracellular] + pmet_r0752_REV [mitochondria] -> H2O [mitochondria] + NAD+ [mitochondria] + 3,4-dihydroxymandelaldehyde [mitochondria] | several | - | ALDH3A1 | -
r0752_REVNo3: 3, 4-Dihydroxymandelaldehyde:NAD+ Oxidoreductase Tyrosine Metabolism (reversible) (No3) | 5.24109e-06 prot_P48448 [extracellular] + pmet_r0752_REV [mitochondria] -> H2O [mitochondria] + NAD+ [mitochondria] + 3,4-dihydroxymandelaldehyde [mitochondria] | several | - | ALDH3B2 | -
r0752_REVNo4: 3, 4-Dihydroxymandelaldehyde:NAD+ Oxidoreductase Tyrosine Metabolism (reversible) (No4) | 5.24109e-06 prot_P47895 [extracellular] + pmet_r0752_REV [mitochondria] -> H2O [mitochondria] + NAD+ [mitochondria] + 3,4-dihydroxymandelaldehyde [mitochondria] | several | - | ALDH1A3 | -
r0754_REVNo1: 3-Methoxy-4-Hydroxyphenylacetaldehyde:NAD+ Oxidoreductase Tyrosine Metabolism (reversible) (No1) | 5.24109e-06 prot_P43353 [extracellular] + pmet_r0754_REV [mitochondria] -> H2O [mitochondria] + NAD+ [mitochondria] + 3-methoxy-4-hydroxyphenylacetaldehyde [mitochondria] | several | - | ALDH3B1 | -
r0754_REVNo2: 3-Methoxy-4-Hydroxyphenylacetaldehyde:NAD+ Oxidoreductase Tyrosine Metabolism (reversible) (No2) | 5.24109e-06 prot_P30838 [extracellular] + pmet_r0754_REV [mitochondria] -> H2O [mitochondria] + NAD+ [mitochondria] + 3-methoxy-4-hydroxyphenylacetaldehyde [mitochondria] | several | - | ALDH3A1 | -
r0754_REVNo3: 3-Methoxy-4-Hydroxyphenylacetaldehyde:NAD+ Oxidoreductase Tyrosine Metabolism (reversible) (No3) | 5.24109e-06 prot_P48448 [extracellular] + pmet_r0754_REV [mitochondria] -> H2O [mitochondria] + NAD+ [mitochondria] + 3-methoxy-4-hydroxyphenylacetaldehyde [mitochondria] | several | - | ALDH3B2 | -
r0754_REVNo4: 3-Methoxy-4-Hydroxyphenylacetaldehyde:NAD+ Oxidoreductase Tyrosine Metabolism (reversible) (No4) | 5.24109e-06 prot_P47895 [extracellular] + pmet_r0754_REV [mitochondria] -> H2O [mitochondria] + NAD+ [mitochondria] + 3-methoxy-4-hydroxyphenylacetaldehyde [mitochondria] | several | - | ALDH1A3 | -
r0756_REVNo1: 3-Methoxy-4-Hydroxyphenylglycolaldehyde:NAD+ Oxidoreductase Tyrosine Metabolism (reversible) (No1) | 5.24109e-06 prot_P43353 [extracellular] + pmet_r0756_REV [mitochondria] -> H2O [mitochondria] + NAD+ [mitochondria] + 3-methoxy-4-hydroxyphenylglycolaldehyde [mitochondria] | several | - | ALDH3B1 | -
r0756_REVNo2: 3-Methoxy-4-Hydroxyphenylglycolaldehyde:NAD+ Oxidoreductase Tyrosine Metabolism (reversible) (No2) | 5.24109e-06 prot_P30838 [extracellular] + pmet_r0756_REV [mitochondria] -> H2O [mitochondria] + NAD+ [mitochondria] + 3-methoxy-4-hydroxyphenylglycolaldehyde [mitochondria] | several | - | ALDH3A1 | -
r0756_REVNo3: 3-Methoxy-4-Hydroxyphenylglycolaldehyde:NAD+ Oxidoreductase Tyrosine Metabolism (reversible) (No3) | 5.24109e-06 prot_P48448 [extracellular] + pmet_r0756_REV [mitochondria] -> H2O [mitochondria] + NAD+ [mitochondria] + 3-methoxy-4-hydroxyphenylglycolaldehyde [mitochondria] | several | - | ALDH3B2 | -
r0756_REVNo4: 3-Methoxy-4-Hydroxyphenylglycolaldehyde:NAD+ Oxidoreductase Tyrosine Metabolism (reversible) (No4) | 5.24109e-06 prot_P47895 [extracellular] + pmet_r0756_REV [mitochondria] -> H2O [mitochondria] + NAD+ [mitochondria] + 3-methoxy-4-hydroxyphenylglycolaldehyde [mitochondria] | several | - | ALDH1A3 | -
r0791_REVNo1: Trans-Hex-2-Enoyl Coenzyme A Reductase (reversible) (No1) | 8.76271e-05 prot_Q9BY49 [extracellular] + pmet_r0791_REV [mitochondria] -> (2E)-hexenoyl-CoA [mitochondria] + H+ [mitochondria] + NADPH [mitochondria] | several | - | PECR | -
r0791_REVNo2: Trans-Hex-2-Enoyl Coenzyme A Reductase (reversible) (No2) | 2.48016e-06 prot_Q9BV79 [extracellular] + pmet_r0791_REV [mitochondria] -> (2E)-hexenoyl-CoA [mitochondria] + H+ [mitochondria] + NADPH [mitochondria] | several | - | MECR | -
RE1516X_REVNo1: RE1516X (reversible) (No1) | 12.8601 prot_O15254 [extracellular] + pmet_RE1516X_REV [peroxisome] -> FAD [peroxisome] + linoleoyl-CoA [peroxisome] | several | - | ACOX3 | -
RE1516X_REVNo2: RE1516X (reversible) (No2) | 12.8601 prot_Q15067 [extracellular] + pmet_RE1516X_REV [peroxisome] -> FAD [peroxisome] + linoleoyl-CoA [peroxisome] | several | - | ACOX1 | -
RE1517X_REVNo1: RE1517X (reversible) (No1) | 12.8601 prot_O15254 [extracellular] + pmet_RE1517X_REV [peroxisome] -> cis,cis-palmito-7,10-dienoyl-CoA [peroxisome] + FAD [peroxisome] | several | - | ACOX3 | -
RE1517X_REVNo2: RE1517X (reversible) (No2) | 12.8601 prot_Q15067 [extracellular] + pmet_RE1517X_REV [peroxisome] -> cis,cis-palmito-7,10-dienoyl-CoA [peroxisome] + FAD [peroxisome] | several | - | ACOX1 | -
RE1518X_REVNo1: RE1518X (reversible) (No1) | 12.8601 prot_O15254 [extracellular] + pmet_RE1518X_REV [peroxisome] -> cis,cis-myristo-5,8-dienoyl-CoA [peroxisome] + FAD [peroxisome] | several | - | ACOX3 | -
RE1518X_REVNo2: RE1518X (reversible) (No2) | 12.8601 prot_Q15067 [extracellular] + pmet_RE1518X_REV [peroxisome] -> cis,cis-myristo-5,8-dienoyl-CoA [peroxisome] + FAD [peroxisome] | several | - | ACOX1 | -
RE1519X_REVNo1: RE1519X (reversible) (No1) | 12.8601 prot_O15254 [extracellular] + pmet_RE1519X_REV [peroxisome] -> 4-cis-decenoyl-CoA [peroxisome] + FAD [peroxisome] | several | - | ACOX3 | -
RE1519X_REVNo2: RE1519X (reversible) (No2) | 12.8601 prot_Q15067 [extracellular] + pmet_RE1519X_REV [peroxisome] -> 4-cis-decenoyl-CoA [peroxisome] + FAD [peroxisome] | several | - | ACOX1 | -
RE1573M_REVNo1: Dodecenoyl Coenzyme A Isomerase (reversible) (No1) | 1.52877e-07 prot_Q08426 [extracellular] + pmet_RE1573M_REV [mitochondria] -> cis,cis-3,6-dodecadienoyl-CoA [mitochondria] | several | - | EHHADH | -
RE1573M_REVNo2: Dodecenoyl Coenzyme A Isomerase (reversible) (No2) | 1.0175e-05 prot_P42126 [extracellular] + pmet_RE1573M_REV [mitochondria] -> cis,cis-3,6-dodecadienoyl-CoA [mitochondria] | several | - | ECI1 | -
RE1573M_REVNo3: Dodecenoyl Coenzyme A Isomerase (reversible) (No3) | 1.0175e-05 prot_O75521 [extracellular] + pmet_RE1573M_REV [mitochondria] -> cis,cis-3,6-dodecadienoyl-CoA [mitochondria] | several | - | ECI2 | -
RE1573X_REVNo1: Dodecenoyl Coenzyme A Isomerase (reversible) (No1) | 1.52877e-07 prot_Q08426 [extracellular] + pmet_RE1573X_REV [peroxisome] -> cis,cis-3,6-dodecadienoyl-CoA [peroxisome] | several | - | EHHADH | -
RE1573X_REVNo2: Dodecenoyl Coenzyme A Isomerase (reversible) (No2) | 1.0175e-05 prot_O75521 [extracellular] + pmet_RE1573X_REV [peroxisome] -> cis,cis-3,6-dodecadienoyl-CoA [peroxisome] | several | - | ECI2 | -
RE1796M_REVNo1: Steroid Delta-Isomerase (reversible) (No1) | 0.00016835 prot_P14060 [extracellular] + pmet_RE1796M_REV [mitochondria] -> NAD+ [mitochondria] + 20-hydroxycholesterol [mitochondria] | several | - | HSD3B1 | -
RE1796M_REVNo2: Steroid Delta-Isomerase (reversible) (No2) | 0.00016835 prot_P26439 [extracellular] + pmet_RE1796M_REV [mitochondria] -> NAD+ [mitochondria] + 20-hydroxycholesterol [mitochondria] | several | - | HSD3B2 | -
RE2649C_REVNo1: Palmitoyl Coenzyme A Hydrolase (reversible) (No1) | 8.41751e-07 prot_Q14032 [extracellular] + pmet_RE2649C_REV [cytosol] -> H2O [cytosol] + propanoyl-CoA [cytosol] | several | - | BAAT | -
RE2649C_REVNo2: Palmitoyl Coenzyme A Hydrolase (reversible) (No2) | 8.41751e-07 prot_Q86TX2 [extracellular] + pmet_RE2649C_REV [cytosol] -> H2O [cytosol] + propanoyl-CoA [cytosol] | several | - | ACOT1 | -
RE2649C_REVNo3: Palmitoyl Coenzyme A Hydrolase (reversible) (No3) | 1.59642e-07 prot_Q3I5F7 [extracellular] + pmet_RE2649C_REV [cytosol] -> H2O [cytosol] + propanoyl-CoA [cytosol] | several | - | ACOT6 | -
RE2910M_REVNo1: 3-Hydroxyacyl Coenzyme A Dehydrogenase (reversible) (No1) | 5.44662e-07 prot_Q99714 [extracellular] + pmet_RE2910M_REV [mitochondria] -> NAD+ [mitochondria] + 3(S)-3-Hydroxydodecen-(5Z)-Oyl Coenzyme A [mitochondria] | several | - | HSD17B10 | -
RE2910M_REVNo2: 3-Hydroxyacyl Coenzyme A Dehydrogenase (reversible) (No2) | 2.38368e-06 prot_P40939 [extracellular] + pmet_RE2910M_REV [mitochondria] -> NAD+ [mitochondria] + 3(S)-3-Hydroxydodecen-(5Z)-Oyl Coenzyme A [mitochondria] | several | - | HADHA | -
RE2910M_REVNo3: 3-Hydroxyacyl Coenzyme A Dehydrogenase (reversible) (No3) | 5.44662e-07 prot_Q08426 [extracellular] + pmet_RE2910M_REV [mitochondria] -> NAD+ [mitochondria] + 3(S)-3-Hydroxydodecen-(5Z)-Oyl Coenzyme A [mitochondria] | several | - | EHHADH | -
RE2910M_REVNo4: 3-Hydroxyacyl Coenzyme A Dehydrogenase (reversible) (No4) | 1.41723e-06 prot_P51659 [extracellular] + pmet_RE2910M_REV [mitochondria] -> NAD+ [mitochondria] + 3(S)-3-Hydroxydodecen-(5Z)-Oyl Coenzyme A [mitochondria] | several | - | HSD17B4 | -
RE2910M_REVNo5: 3-Hydroxyacyl Coenzyme A Dehydrogenase (reversible) (No5) | 1.87688e-05 prot_P55084 [extracellular] + pmet_RE2910M_REV [mitochondria] -> NAD+ [mitochondria] + 3(S)-3-Hydroxydodecen-(5Z)-Oyl Coenzyme A [mitochondria] | several | - | HADHB | -
RE2910M_REVNo6: 3-Hydroxyacyl Coenzyme A Dehydrogenase (reversible) (No6) | 5.44662e-07 prot_Q16836 [extracellular] + pmet_RE2910M_REV [mitochondria] -> NAD+ [mitochondria] + 3(S)-3-Hydroxydodecen-(5Z)-Oyl Coenzyme A [mitochondria] | several | - | HADH | -
RE2913X_REVNo1: RE2913X (reversible) (No1) | 12.8601 prot_O15254 [extracellular] + pmet_RE2913X_REV [peroxisome] -> FAD [peroxisome] + palmitoleoyl-CoA [peroxisome] | several | - | ACOX3 | -
RE2913X_REVNo2: RE2913X (reversible) (No2) | 12.8601 prot_Q15067 [extracellular] + pmet_RE2913X_REV [peroxisome] -> FAD [peroxisome] + palmitoleoyl-CoA [peroxisome] | several | - | ACOX1 | -
RE2914X_REVNo1: RE2914X (reversible) (No1) | 12.8601 prot_O15254 [extracellular] + pmet_RE2914X_REV [peroxisome] -> (7Z)-tetradecenoyl-CoA [peroxisome] + FAD [peroxisome] | several | - | ACOX3 | -
RE2914X_REVNo2: RE2914X (reversible) (No2) | 12.8601 prot_Q15067 [extracellular] + pmet_RE2914X_REV [peroxisome] -> (7Z)-tetradecenoyl-CoA [peroxisome] + FAD [peroxisome] | several | - | ACOX1 | -
RE2915M_REVNo1: RE2915M (reversible) (No1) | 0.000123457 prot_P28330 [extracellular] + pmet_RE2915M_REV [mitochondria] -> FADH2 [mitochondria] + Trans,Cis-Dodeca-2,5-Dienoyl Coenzyme A [mitochondria] | several | - | ACADL | -
RE2915M_REVNo2: RE2915M (reversible) (No2) | 1.44676e-05 prot_P11310 [extracellular] + pmet_RE2915M_REV [mitochondria] -> FADH2 [mitochondria] + Trans,Cis-Dodeca-2,5-Dienoyl Coenzyme A [mitochondria] | several | - | ACADM | -
RE2915M_REVNo3: RE2915M (reversible) (No3) | 12.8601 prot_Q15067 [extracellular] + pmet_RE2915M_REV [mitochondria] -> FADH2 [mitochondria] + Trans,Cis-Dodeca-2,5-Dienoyl Coenzyme A [mitochondria] | several | - | ACOX1 | -
RE2915M_REVNo4: RE2915M (reversible) (No4) | 6.82501e-06 prot_P45954 [extracellular] + pmet_RE2915M_REV [mitochondria] -> FADH2 [mitochondria] + Trans,Cis-Dodeca-2,5-Dienoyl Coenzyme A [mitochondria] | several | - | ACADSB | -
RE2921M_REVNo1: Enoyl Coenzyme A Hydratase (reversible) (No1) | 2.38368e-06 prot_P40939 [extracellular] + pmet_RE2921M_REV [mitochondria] -> H2O [mitochondria] + Trans,Cis-Dodeca-2,5-Dienoyl Coenzyme A [mitochondria] | several | - | HADHA | -
RE2921M_REVNo2: Enoyl Coenzyme A Hydratase (reversible) (No2) | 1.52877e-07 prot_Q08426 [extracellular] + pmet_RE2921M_REV [mitochondria] -> H2O [mitochondria] + Trans,Cis-Dodeca-2,5-Dienoyl Coenzyme A [mitochondria] | several | - | EHHADH | -
RE2921M_REVNo3: Enoyl Coenzyme A Hydratase (reversible) (No3) | 4.90167e-08 prot_P30084 [extracellular] + pmet_RE2921M_REV [mitochondria] -> H2O [mitochondria] + Trans,Cis-Dodeca-2,5-Dienoyl Coenzyme A [mitochondria] | several | - | ECHS1 | -
RE2921M_REVNo4: Enoyl Coenzyme A Hydratase (reversible) (No4) | 1.87688e-05 prot_P55084 [extracellular] + pmet_RE2921M_REV [mitochondria] -> H2O [mitochondria] + Trans,Cis-Dodeca-2,5-Dienoyl Coenzyme A [mitochondria] | several | - | HADHB | -
RE2999M_REVNo1: Dodecenoyl Coenzyme A Isomerase (reversible) (No1) | 1.52877e-07 prot_Q08426 [extracellular] + pmet_RE2999M_REV [mitochondria] -> trans-2-cis,cis-5,8-tetradecatrienoyl-CoA [mitochondria] | several | - | EHHADH | -
RE2999M_REVNo2: Dodecenoyl Coenzyme A Isomerase (reversible) (No2) | 1.0175e-05 prot_P42126 [extracellular] + pmet_RE2999M_REV [mitochondria] -> trans-2-cis,cis-5,8-tetradecatrienoyl-CoA [mitochondria] | several | - | ECI1 | -
RE2999M_REVNo3: Dodecenoyl Coenzyme A Isomerase (reversible) (No3) | 1.0175e-05 prot_O75521 [extracellular] + pmet_RE2999M_REV [mitochondria] -> trans-2-cis,cis-5,8-tetradecatrienoyl-CoA [mitochondria] | several | - | ECI2 | -
RE3002X_REVNo1: Dodecenoyl Coenzyme A Isomerase (reversible) (No1) | 1.52877e-07 prot_Q08426 [extracellular] + pmet_RE3002X_REV [peroxisome] -> trans-2-cis,cis,cis-8,11,14-eicosatetraenoyl-CoA [peroxisome] | several | - | EHHADH | -
RE3002X_REVNo2: Dodecenoyl Coenzyme A Isomerase (reversible) (No2) | 1.0175e-05 prot_O75521 [extracellular] + pmet_RE3002X_REV [peroxisome] -> trans-2-cis,cis,cis-8,11,14-eicosatetraenoyl-CoA [peroxisome] | several | - | ECI2 | -
RE3003M_REVNo1: Dodecenoyl Coenzyme A Isomerase (reversible) (No1) | 1.52877e-07 prot_Q08426 [extracellular] + pmet_RE3003M_REV [mitochondria] -> Trans-2-Cis-8-Tetradecadienoyl Coenzyme A [mitochondria] | several | - | EHHADH | -
RE3003M_REVNo2: Dodecenoyl Coenzyme A Isomerase (reversible) (No2) | 1.0175e-05 prot_P42126 [extracellular] + pmet_RE3003M_REV [mitochondria] -> Trans-2-Cis-8-Tetradecadienoyl Coenzyme A [mitochondria] | several | - | ECI1 | -
RE3003M_REVNo3: Dodecenoyl Coenzyme A Isomerase (reversible) (No3) | 1.0175e-05 prot_O75521 [extracellular] + pmet_RE3003M_REV [mitochondria] -> Trans-2-Cis-8-Tetradecadienoyl Coenzyme A [mitochondria] | several | - | ECI2 | -
RE3004M_REVNo1: Enoyl Coenzyme A Hydratase (reversible) (No1) | 2.38368e-06 prot_P40939 [extracellular] + pmet_RE3004M_REV [mitochondria] -> H2O [mitochondria] + Trans-2-Cis-8-Tetradecadienoyl Coenzyme A [mitochondria] | several | - | HADHA | -
RE3004M_REVNo2: Enoyl Coenzyme A Hydratase (reversible) (No2) | 1.52877e-07 prot_Q08426 [extracellular] + pmet_RE3004M_REV [mitochondria] -> H2O [mitochondria] + Trans-2-Cis-8-Tetradecadienoyl Coenzyme A [mitochondria] | several | - | EHHADH | -
RE3004M_REVNo3: Enoyl Coenzyme A Hydratase (reversible) (No3) | 4.90167e-08 prot_P30084 [extracellular] + pmet_RE3004M_REV [mitochondria] -> H2O [mitochondria] + Trans-2-Cis-8-Tetradecadienoyl Coenzyme A [mitochondria] | several | - | ECHS1 | -
RE3004M_REVNo4: Enoyl Coenzyme A Hydratase (reversible) (No4) | 1.87688e-05 prot_P55084 [extracellular] + pmet_RE3004M_REV [mitochondria] -> H2O [mitochondria] + Trans-2-Cis-8-Tetradecadienoyl Coenzyme A [mitochondria] | several | - | HADHB | -
RE3005M_REVNo1: 3-Hydroxyacyl Coenzyme A Dehydrogenase (reversible) (No1) | 5.44662e-07 prot_Q99714 [extracellular] + pmet_RE3005M_REV [mitochondria] -> NAD+ [mitochondria] + (3S)-3-Hydroxy-Cis-8-Tetradecenoyl Coenzyme A [mitochondria] | several | - | HSD17B10 | -
RE3005M_REVNo2: 3-Hydroxyacyl Coenzyme A Dehydrogenase (reversible) (No2) | 5.44662e-07 prot_Q08426 [extracellular] + pmet_RE3005M_REV [mitochondria] -> NAD+ [mitochondria] + (3S)-3-Hydroxy-Cis-8-Tetradecenoyl Coenzyme A [mitochondria] | several | - | EHHADH | -
RE3005M_REVNo3: 3-Hydroxyacyl Coenzyme A Dehydrogenase (reversible) (No3) | 1.41723e-06 prot_P51659 [extracellular] + pmet_RE3005M_REV [mitochondria] -> NAD+ [mitochondria] + (3S)-3-Hydroxy-Cis-8-Tetradecenoyl Coenzyme A [mitochondria] | several | - | HSD17B4 | -
RE3005M_REVNo4: 3-Hydroxyacyl Coenzyme A Dehydrogenase (reversible) (No4) | 5.44662e-07 prot_Q16836 [extracellular] + pmet_RE3005M_REV [mitochondria] -> NAD+ [mitochondria] + (3S)-3-Hydroxy-Cis-8-Tetradecenoyl Coenzyme A [mitochondria] | several | - | HADH | -
RE3006M_REVNo1: Acetyl Coenzyme A C-Acyltransferase (reversible) (No1) | 2.38368e-06 prot_P40939 [extracellular] + pmet_RE3006M_REV [mitochondria] -> CoA [mitochondria] + 3-Oxo-Cis-8-Tetradecenoyl Coenzyme A [mitochondria] | several | - | HADHA | -
RE3006M_REVNo2: Acetyl Coenzyme A C-Acyltransferase (reversible) (No2) | 0.000198413 prot_P55084 [extracellular] + pmet_RE3006M_REV [mitochondria] -> CoA [mitochondria] + 3-Oxo-Cis-8-Tetradecenoyl Coenzyme A [mitochondria] | several | - | HADHB | -
RE3006M_REVNo3: Acetyl Coenzyme A C-Acyltransferase (reversible) (No3) | 0.000198413 prot_P42765 [extracellular] + pmet_RE3006M_REV [mitochondria] -> CoA [mitochondria] + 3-Oxo-Cis-8-Tetradecenoyl Coenzyme A [mitochondria] | several | - | ACAA2 | -
RE3074X_REVNo1: Long-Chain-Fatty-Acid- Coenzyme A Ligase (reversible) (No1) | 0.000231481 prot_O60488 [extracellular] + pmet_RE3074X_REV [peroxisome] -> ATP [peroxisome] + CoA [peroxisome] + pristanic acid [peroxisome] | several | - | ACSL4 | -
RE3074X_REVNo2: Long-Chain-Fatty-Acid- Coenzyme A Ligase (reversible) (No2) | 0.000231481 prot_O95573 [extracellular] + pmet_RE3074X_REV [peroxisome] -> ATP [peroxisome] + CoA [peroxisome] + pristanic acid [peroxisome] | several | - | ACSL3 | -
RE3074X_REVNo3: Long-Chain-Fatty-Acid- Coenzyme A Ligase (reversible) (No3) | 0.000231481 prot_O14975 [extracellular] + pmet_RE3074X_REV [peroxisome] -> ATP [peroxisome] + CoA [peroxisome] + pristanic acid [peroxisome] | several | - | SLC27A2 | -
RE3074X_REVNo4: Long-Chain-Fatty-Acid- Coenzyme A Ligase (reversible) (No4) | 0.000231481 prot_P33121 [extracellular] + pmet_RE3074X_REV [peroxisome] -> ATP [peroxisome] + CoA [peroxisome] + pristanic acid [peroxisome] | several | - | ACSL1 | -
RE3074X_REVNo5: Long-Chain-Fatty-Acid- Coenzyme A Ligase (reversible) (No5) | 0.000231481 prot_Q9UKU0 [extracellular] + pmet_RE3074X_REV [peroxisome] -> ATP [peroxisome] + CoA [peroxisome] + pristanic acid [peroxisome] | several | - | ACSL6 | -
RE3074X_REVNo6: Long-Chain-Fatty-Acid- Coenzyme A Ligase (reversible) (No6) | 0.000231481 prot_Q9ULC5 [extracellular] + pmet_RE3074X_REV [peroxisome] -> ATP [peroxisome] + CoA [peroxisome] + pristanic acid [peroxisome] | several | - | ACSL5 | -
RE3114R_REVNo1: Long-Chain-Fatty-Acid- Coenzyme A Ligase (reversible) (No1) | 0.000231481 prot_O60488 [extracellular] + pmet_RE3114R_REV [endoplasmic reticulum] -> ATP [endoplasmic reticulum] + CoA [endoplasmic reticulum] + linolenate [endoplasmic reticulum] | several | - | ACSL4 | -
RE3114R_REVNo2: Long-Chain-Fatty-Acid- Coenzyme A Ligase (reversible) (No2) | 0.000231481 prot_O95573 [extracellular] + pmet_RE3114R_REV [endoplasmic reticulum] -> ATP [endoplasmic reticulum] + CoA [endoplasmic reticulum] + linolenate [endoplasmic reticulum] | several | - | ACSL3 | -
RE3114R_REVNo3: Long-Chain-Fatty-Acid- Coenzyme A Ligase (reversible) (No3) | 0.000231481 prot_O14975 [extracellular] + pmet_RE3114R_REV [endoplasmic reticulum] -> ATP [endoplasmic reticulum] + CoA [endoplasmic reticulum] + linolenate [endoplasmic reticulum] | several | - | SLC27A2 | -
RE3114R_REVNo4: Long-Chain-Fatty-Acid- Coenzyme A Ligase (reversible) (No4) | 0.000231481 prot_P33121 [extracellular] + pmet_RE3114R_REV [endoplasmic reticulum] -> ATP [endoplasmic reticulum] + CoA [endoplasmic reticulum] + linolenate [endoplasmic reticulum] | several | - | ACSL1 | -
RE3114R_REVNo5: Long-Chain-Fatty-Acid- Coenzyme A Ligase (reversible) (No5) | 0.000231481 prot_Q9UKU0 [extracellular] + pmet_RE3114R_REV [endoplasmic reticulum] -> ATP [endoplasmic reticulum] + CoA [endoplasmic reticulum] + linolenate [endoplasmic reticulum] | several | - | ACSL6 | -
RE3114R_REVNo6: Long-Chain-Fatty-Acid- Coenzyme A Ligase (reversible) (No6) | 0.000231481 prot_Q9ULC5 [extracellular] + pmet_RE3114R_REV [endoplasmic reticulum] -> ATP [endoplasmic reticulum] + CoA [endoplasmic reticulum] + linolenate [endoplasmic reticulum] | several | - | ACSL5 | -
RE3132R_REVNo1: Long-Chain-Fatty-Acid- Coenzyme A Ligase (reversible) (No1) | 0.000231481 prot_O60488 [extracellular] + pmet_RE3132R_REV [endoplasmic reticulum] -> ATP [endoplasmic reticulum] + CoA [endoplasmic reticulum] + EPA [endoplasmic reticulum] | several | - | ACSL4 | -
RE3132R_REVNo2: Long-Chain-Fatty-Acid- Coenzyme A Ligase (reversible) (No2) | 0.000231481 prot_O95573 [extracellular] + pmet_RE3132R_REV [endoplasmic reticulum] -> ATP [endoplasmic reticulum] + CoA [endoplasmic reticulum] + EPA [endoplasmic reticulum] | several | - | ACSL3 | -
RE3132R_REVNo3: Long-Chain-Fatty-Acid- Coenzyme A Ligase (reversible) (No3) | 0.000231481 prot_O14975 [extracellular] + pmet_RE3132R_REV [endoplasmic reticulum] -> ATP [endoplasmic reticulum] + CoA [endoplasmic reticulum] + EPA [endoplasmic reticulum] | several | - | SLC27A2 | -
RE3132R_REVNo4: Long-Chain-Fatty-Acid- Coenzyme A Ligase (reversible) (No4) | 0.000231481 prot_P33121 [extracellular] + pmet_RE3132R_REV [endoplasmic reticulum] -> ATP [endoplasmic reticulum] + CoA [endoplasmic reticulum] + EPA [endoplasmic reticulum] | several | - | ACSL1 | -
RE3132R_REVNo5: Long-Chain-Fatty-Acid- Coenzyme A Ligase (reversible) (No5) | 0.000231481 prot_Q9UKU0 [extracellular] + pmet_RE3132R_REV [endoplasmic reticulum] -> ATP [endoplasmic reticulum] + CoA [endoplasmic reticulum] + EPA [endoplasmic reticulum] | several | - | ACSL6 | -
RE3132R_REVNo6: Long-Chain-Fatty-Acid- Coenzyme A Ligase (reversible) (No6) | 0.000231481 prot_Q9ULC5 [extracellular] + pmet_RE3132R_REV [endoplasmic reticulum] -> ATP [endoplasmic reticulum] + CoA [endoplasmic reticulum] + EPA [endoplasmic reticulum] | several | - | ACSL5 | -
RE3335M_REVNo1: Long-Chain-Fatty-Acid- Coenzyme A Ligase (reversible) (No1) | 0.000231481 prot_O60488 [extracellular] + pmet_RE3335M_REV [mitochondria] -> 6,7-dihydro-5-oxo-12-epi-LTB4 [mitochondria] + ATP [mitochondria] + CoA [mitochondria] | several | - | ACSL4 | -
RE3335M_REVNo2: Long-Chain-Fatty-Acid- Coenzyme A Ligase (reversible) (No2) | 0.000231481 prot_O95573 [extracellular] + pmet_RE3335M_REV [mitochondria] -> 6,7-dihydro-5-oxo-12-epi-LTB4 [mitochondria] + ATP [mitochondria] + CoA [mitochondria] | several | - | ACSL3 | -
RE3335M_REVNo3: Long-Chain-Fatty-Acid- Coenzyme A Ligase (reversible) (No3) | 0.000231481 prot_P33121 [extracellular] + pmet_RE3335M_REV [mitochondria] -> 6,7-dihydro-5-oxo-12-epi-LTB4 [mitochondria] + ATP [mitochondria] + CoA [mitochondria] | several | - | ACSL1 | -
RE3335M_REVNo4: Long-Chain-Fatty-Acid- Coenzyme A Ligase (reversible) (No4) | 0.000231481 prot_Q9UKU0 [extracellular] + pmet_RE3335M_REV [mitochondria] -> 6,7-dihydro-5-oxo-12-epi-LTB4 [mitochondria] + ATP [mitochondria] + CoA [mitochondria] | several | - | ACSL6 | -
RE3335M_REVNo5: Long-Chain-Fatty-Acid- Coenzyme A Ligase (reversible) (No5) | 0.000231481 prot_Q9ULC5 [extracellular] + pmet_RE3335M_REV [mitochondria] -> 6,7-dihydro-5-oxo-12-epi-LTB4 [mitochondria] + ATP [mitochondria] + CoA [mitochondria] | several | - | ACSL5 | -
RE3335R_REVNo1: Long-Chain-Fatty-Acid- Coenzyme A Ligase (reversible) (No1) | 0.000231481 prot_O60488 [extracellular] + pmet_RE3335R_REV [endoplasmic reticulum] -> 6,7-dihydro-5-oxo-12-epi-LTB4 [endoplasmic reticulum] + ATP [endoplasmic reticulum] + CoA [endoplasmic reticulum] | several | - | ACSL4 | -
RE3335R_REVNo2: Long-Chain-Fatty-Acid- Coenzyme A Ligase (reversible) (No2) | 0.000231481 prot_O95573 [extracellular] + pmet_RE3335R_REV [endoplasmic reticulum] -> 6,7-dihydro-5-oxo-12-epi-LTB4 [endoplasmic reticulum] + ATP [endoplasmic reticulum] + CoA [endoplasmic reticulum] | several | - | ACSL3 | -
RE3335R_REVNo3: Long-Chain-Fatty-Acid- Coenzyme A Ligase (reversible) (No3) | 0.000231481 prot_O14975 [extracellular] + pmet_RE3335R_REV [endoplasmic reticulum] -> 6,7-dihydro-5-oxo-12-epi-LTB4 [endoplasmic reticulum] + ATP [endoplasmic reticulum] + CoA [endoplasmic reticulum] | several | - | SLC27A2 | -